Cardiolipin Biosynthesis CL(i-12:0/15:0/i-22:0/25:0) (SMP0232614)

Organism: Homo sapiens
Category: Metabolite Pathway / Metabolic

Reactions among these elements:
1. Dihydroxyacetone phosphate + NADH => Glycerol 3-phosphate + NAD; enzyme: Glycerol-3-phosphate dehydrogenase [NAD(+)], cytoplasmic (GPD1)
2. Isododecanoyl-CoA + Glycerol 3-phosphate => Coenzyme A + LysoPA(i-12:0/0:0); enzyme: Glycerol-3-phosphate acyltransferase (GPAM)

Proteins:
Glycerol-3-phosphate dehydrogenase [NAD(+)], cytoplasmic (GPD1, P21695); 1-Acyl-sn-glycerol-3-phosphate acyltransferase epsilon (AGPAT5, Q9NUQ2); Phosphatidate cytidylyltransferase 2 (CDS2, O95674); CDP-diacylglycerol--glycerol-3-phosphate 3-phosphatidyltransferase, mitochondrial (PGS1, Q32NB8); Phosphatidylglycerophosphatase and protein-tyrosine phosphatase 1 (PTPMT1, Q8WUK0); Cardiolipin synthase (CRLS1, Q9UJA2); Glycerol-3-phosphate acyltransferase

Genes in the diagram:
GPAM

Metabolites:
Coenzyme A; Cytidine monophosphate; Cytidine triphosphate; Dihydroxyacetone phosphate; Glycerol 3-phosphate; Hydrogen Ion; Isododecanoyl-CoA; LysoPA(i-12:0/0:0); NAD; NADH; Pentadecanoyl-CoA; PG(16:0/16:0); Phosphate; Pyrophosphate; Water

Summary:
Cardiolipin (CL) is an important component of the inner mitochondrial membrane where it constitutes about 20% of the total lipid composition. It is essential for the optimal function of numerous enzymes that are involved in mitochondrial energy metabolism (Wikipedia). Cardiolipin biosynthesis occurs mainly in the mitochondria, but there also exists an alternative synthesis route for CDP-diacylglycerol that takes place in the endoplasmic reticulum. This second route may supplement this pathway. All membrane-localized enzymes are coloured dark green in the image. First, dihydroxyacetone phosphate (or glycerone phosphate) from glycolysis is used by the cytosolic enzyme glycerol-3-phosphate dehydrogenase [NAD(+)] to synthesize sn-glycerol 3-phosphate. Second, the mitochondrial outer membrane enzyme glycerol-3-phosphate acyltransferase esterifies an acyl-group to the sn-1 position of sn-glycerol 3-phosphate to form 1-acyl-sn-glycerol 3-phosphate (lysophosphatidic acid or LPA). Third, the enzyme 1-acyl-sn-glycerol-3-phosphate acyltransferase converts LPA into phosphatidic acid (PA or 1,2-diacyl-sn-glycerol 3-phosphate) by esterifying an acyl-group to the sn-2 position of the glycerol backbone. PA is then transferred to the inner mitochondrial membrane to continue cardiolipin synthesis. Fourth, magnesium-dependent phosphatidate cytidylyltransferase catalyzes the conversion of PA into CDP-diacylglycerol. Fifth, CDP-diacylglycerol--glycerol-3-phosphate 3-phosphatidyltransferase synthesizes phosphatidylglycerophosphate (PGP). Sixth, phosphatidylglycerophosphatase and protein-tyrosine phosphatase dephosphorylates PGP to form phosphatidylglycerol (PG). Last, cardiolipin synthase catalyzes the synthesis of cardiolipin by transferring a phosphatidyl group from a second CDP-diacylglycerol to PG. It requires a divalent metal cation cofactor.

References:
PMID 16678169, PMID 21173190, PMID 22409430, PMID 18238778, PMID 16460752, PMID 24549054, PMID 7772607, PMID 14702039, PMID 17974005